One subsystem of AGORA2 Lactobacillus acidophilus ATCC 4796, a genome-scale metabolic model of Lactobacillus acidophilus ATCC 4796, version 2.01: 143 reactions and 113 genes.
Reactions are grouped by the subsystem they have in other AGORA2 strains.

1. 4-aminobenzoic acid transport via proton symport
   4-Aminobenzoate [extracellular] + H+ [extracellular] => 4-Aminobenzoate [cytoplasm] + H+ [cytoplasm]

2. Acetaldehyde Reversible Transport
   Acetaldehyde [extracellular] <=> Acetaldehyde [cytoplasm]

3. N-Acetyl-D-glucosamine transport via PEP:Pyr PTS, EC 2.7.1.69
   N-acetyl-D-glucosamine [extracellular] + Phosphoenolpyruvate [cytoplasm] => N-acetyl-D-glucosamine 6-phosphate(2-) [cytoplasm] + Pyruvate [cytoplasm]
   Genes: 525306.3.peg.292 and 525306.3.peg.320 and 525306.3.peg.321

4. acetate transporter
   Acetate [extracellular] <=> Acetate [cytoplasm]

5. adenine transport in via proton symport
   Adenine [extracellular] + H+ [extracellular] => Adenine [cytoplasm] + H+ [cytoplasm]

6. Adenosylcobalamin transport via ABC system
   Adenosylcobalamin [extracellular] + ATP [cytoplasm] + H2O [cytoplasm] => Adenosylcobalamin [cytoplasm] + ADP [cytoplasm] + H+ [cytoplasm] + phosphate [cytoplasm]
   Genes: 525306.3.1546_58.peg

7. L-alanyl-L-aspartate transport via ABC system
   L-alanyl-L-aspartate [extracellular] + ATP [cytoplasm] + H2O [cytoplasm] => ADP [cytoplasm] + L-alanyl-L-aspartate [cytoplasm] + H+ [cytoplasm] + phosphate [cytoplasm]
   Genes: (525306.3.peg.1000 and 525306.3.peg.1001 and 525306.3.peg.996 and 525306.3.peg.997 and 525306.3.peg.998) or (525306.3.peg.1040 and 525306.3.peg.1041) or 525306.3.peg.1091 or (525306.3.peg.1287 and 525306.3.peg.1288 and 525306.3.peg.1291 and 525306.3.peg.1292 and 525306.3.peg.1293) or (525306.3.peg.1601 and 525306.3.peg.1603 and 525306.3.peg.1604) or 525306.3.peg.1882 or 525306.3.peg.914

8. L-alanyl-L-glutamine transport via ABC system
   L-alanyl-L-glutamine [extracellular] + ATP [cytoplasm] + H2O [cytoplasm] => ADP [cytoplasm] + L-alanyl-L-glutamine [cytoplasm] + H+ [cytoplasm] + phosphate [cytoplasm]
   Genes: (525306.3.peg.1000 and 525306.3.peg.1001 and 525306.3.peg.996 and 525306.3.peg.997 and 525306.3.peg.998) or (525306.3.peg.1040 and 525306.3.peg.1041) or 525306.3.peg.1091 or (525306.3.peg.1287 and 525306.3.peg.1288 and 525306.3.peg.1291 and 525306.3.peg.1292 and 525306.3.peg.1293) or (525306.3.peg.1601 and 525306.3.peg.1603 and 525306.3.peg.1604) or 525306.3.peg.1882 or 525306.3.peg.914

9. L-alanyl-L-glutamate transport via ABC system
   L-alanyl-L-glutamate [extracellular] + ATP [cytoplasm] + H2O [cytoplasm] => ADP [cytoplasm] + L-alanyl-L-glutamate [cytoplasm] + H+ [cytoplasm] + phosphate [cytoplasm]
   Genes: (525306.3.peg.1000 and 525306.3.peg.1001 and 525306.3.peg.996 and 525306.3.peg.997 and 525306.3.peg.998) or (525306.3.peg.1040 and 525306.3.peg.1041) or 525306.3.peg.1091 or (525306.3.peg.1287 and 525306.3.peg.1288 and 525306.3.peg.1291 and 525306.3.peg.1292 and 525306.3.peg.1293) or (525306.3.peg.1601 and 525306.3.peg.1603 and 525306.3.peg.1604) or 525306.3.peg.1882 or 525306.3.peg.914

10. L-alanylglycine transport via ABC system
   L-alanylglycine [extracellular] + ATP [cytoplasm] + H2O [cytoplasm] => ADP [cytoplasm] + L-alanylglycine [cytoplasm] + H+ [cytoplasm] + phosphate [cytoplasm]
   Genes: (525306.3.peg.1000 and 525306.3.peg.1001 and 525306.3.peg.996 and 525306.3.peg.997 and 525306.3.peg.998) or (525306.3.peg.1040 and 525306.3.peg.1041) or 525306.3.peg.1091 or (525306.3.peg.1287 and 525306.3.peg.1288 and 525306.3.peg.1291 and 525306.3.peg.1292 and 525306.3.peg.1293) or (525306.3.peg.1601 and 525306.3.peg.1603 and 525306.3.peg.1604) or 525306.3.peg.1882 or 525306.3.peg.914

11. L-alanyl-L-histidine transport via ABC system
   L-alanyl-L-histidine [extracellular] + ATP [cytoplasm] + H2O [cytoplasm] => ADP [cytoplasm] + L-alanyl-L-histidine [cytoplasm] + H+ [cytoplasm] + phosphate [cytoplasm]
   Genes: (525306.3.peg.1000 and 525306.3.peg.1001 and 525306.3.peg.996 and 525306.3.peg.997 and 525306.3.peg.998) or (525306.3.peg.1040 and 525306.3.peg.1041) or 525306.3.peg.1091 or (525306.3.peg.1287 and 525306.3.peg.1288 and 525306.3.peg.1291 and 525306.3.peg.1292 and 525306.3.peg.1293) or (525306.3.peg.1601 and 525306.3.peg.1603 and 525306.3.peg.1604) or 525306.3.peg.1882 or 525306.3.peg.914

12. L-alanyl-L-leucine transport via ABC system
   L-alanyl-L-leucine [extracellular] + ATP [cytoplasm] + H2O [cytoplasm] => ADP [cytoplasm] + L-alanyl-L-leucine [cytoplasm] + H+ [cytoplasm] + phosphate [cytoplasm]
   Genes: (525306.3.peg.1000 and 525306.3.peg.1001 and 525306.3.peg.996 and 525306.3.peg.997 and 525306.3.peg.998) or (525306.3.peg.1040 and 525306.3.peg.1041) or 525306.3.peg.1091 or (525306.3.peg.1287 and 525306.3.peg.1288 and 525306.3.peg.1291 and 525306.3.peg.1292 and 525306.3.peg.1293) or (525306.3.peg.1601 and 525306.3.peg.1603 and 525306.3.peg.1604) or 525306.3.peg.1882 or 525306.3.peg.914

13. Transport of Alanine via Pat4
   L-alanine [extracellular] <=> L-alanine [cytoplasm]
   Genes: 525306.3.150.peg or 525306.3.1653.peg

14. L-alanyl-L-threonine transport via ABC system
   L-alanyl-L-threonine [extracellular] + ATP [cytoplasm] + H2O [cytoplasm] => ADP [cytoplasm] + L-alanyl-L-threonine [cytoplasm] + H+ [cytoplasm] + phosphate [cytoplasm]
   Genes: (525306.3.peg.1000 and 525306.3.peg.1001 and 525306.3.peg.996 and 525306.3.peg.997 and 525306.3.peg.998) or (525306.3.peg.1040 and 525306.3.peg.1041) or 525306.3.peg.1091 or (525306.3.peg.1287 and 525306.3.peg.1288 and 525306.3.peg.1291 and 525306.3.peg.1292 and 525306.3.peg.1293) or (525306.3.peg.1601 and 525306.3.peg.1603 and 525306.3.peg.1604) or 525306.3.peg.1882 or 525306.3.peg.914

15. L-alanine transport in via proton symport
   L-alanine [extracellular] + H+ [extracellular] => L-alanine [cytoplasm] + H+ [cytoplasm]

16. arbutin transport via PEP:Pyr PTS
   Arbutin [extracellular] + Phosphoenolpyruvate [cytoplasm] => Arbutin 6-phosphate [cytoplasm] + Pyruvate [cytoplasm]
   Genes: (525306.3.peg.101 and 525306.3.peg.320 and 525306.3.peg.321) or (525306.3.peg.101 and 525306.3.peg.320 and 525306.3.peg.321) or (525306.3.peg.101 and 525306.3.peg.320 and 525306.3.peg.321) or (525306.3.peg.1838 and 525306.3.peg.320 and 525306.3.peg.321) or (525306.3.peg.1838 and 525306.3.peg.320 and 525306.3.peg.321) or (525306.3.peg.1838 and 525306.3.peg.320 and 525306.3.peg.321) or (525306.3.peg.320 and 525306.3.peg.321 and 525306.3.peg.401) or (525306.3.peg.320 and 525306.3.peg.321 and 525306.3.peg.401) or (525306.3.peg.320 and 525306.3.peg.321 and 525306.3.peg.401) or (525306.3.peg.320 and 525306.3.peg.321 and 525306.3.peg.7) or (525306.3.peg.320 and 525306.3.peg.321 and 525306.3.peg.7) or (525306.3.peg.320 and 525306.3.peg.321 and 525306.3.peg.7)

17. L-arabinose transport via ABC system, EC 3.6.3.17
   L-arabinose [extracellular] + ATP [cytoplasm] + H2O [cytoplasm] => ADP [cytoplasm] + L-arabinose [cytoplasm] + H+ [cytoplasm] + phosphate [cytoplasm]
   Genes: (525306.3.peg.1133 and 525306.3.peg.1134 and 525306.3.peg.1135 and 525306.3.peg.1136 and 525306.3.peg.1137) or (525306.3.peg.190 and 525306.3.peg.191 and 525306.3.peg.192 and 525306.3.peg.194)

18. L-arginine transport via ABC system, EC 3.6.3.21
   L-arginine [extracellular] + ATP [cytoplasm] + H2O [cytoplasm] => ADP [cytoplasm] + L-arginine [cytoplasm] + H+ [cytoplasm] + phosphate [cytoplasm]
   Genes: 525306.3.1214_30.peg or 525306.3.1234_30.peg

19. L-asparagine reversible transport via proton symport
   L-asparagine [extracellular] + H+ [extracellular] <=> L-asparagine [cytoplasm] + H+ [cytoplasm]

20. L-aspartate reversible transport via proton symport
   L-aspartate [extracellular] + H+ [extracellular] <=> L-aspartate [cytoplasm] + H+ [cytoplasm]

21. Bile acid transport, cholate
   Cholate [extracellular] + H+ [extracellular] <=> Cholate [cytoplasm] + H+ [cytoplasm]

22. Bile acid transport, chenodeoxycholate
   chenodeoxycholate [extracellular] + H+ [extracellular] <=> chenodeoxycholate [cytoplasm] + H+ [cytoplasm]

23. Biotin transport via ABC system
   ATP [cytoplasm] + Biotin [extracellular] + H2O [cytoplasm] => ADP [cytoplasm] + Biotin [cytoplasm] + H+ [cytoplasm] + phosphate [cytoplasm]

24. calcium transport via ABC system, EC 3.6.3, 3.6.3.8
   ATP [cytoplasm] + calcium(2+) [extracellular] + H2O [cytoplasm] => ADP [cytoplasm] + calcium(2+) [cytoplasm] + H+ [cytoplasm] + phosphate [cytoplasm]

25. cadmium transport out via ABC system, EC 3.6.3.3, 3.6.3.46
   ATP [cytoplasm] + Cadmium [cytoplasm] + H2O [cytoplasm] => ADP [cytoplasm] + Cadmium [extracellular] + H+ [cytoplasm] + phosphate [cytoplasm]
   Genes: 525306.3.peg.1629 or 525306.3.peg.227

26. cadmium transport out via antiport, reversible
   Cadmium [cytoplasm] + H+ [extracellular] + potassium [extracellular] <=> Cadmium [extracellular] + H+ [cytoplasm] + potassium [cytoplasm]
   Genes: 525306.3.peg.1429

27. potassium transport via uniport reversible (facilitated diffusion)
   potassium [extracellular] <=> potassium [cytoplasm]

28. potassium proton antiporter irreversible
   H+ [extracellular] + potassium [cytoplasm] => H+ [cytoplasm] + potassium [extracellular]
   Genes: 525306.3.peg.667 and 525306.3.peg.668

29. Zinc transport out via antiport
   H+ [extracellular] + potassium [extracellular] + Zinc [cytoplasm] <=> H+ [cytoplasm] + potassium [cytoplasm] + Zinc [extracellular]
   Genes: 525306.3.peg.1429

30. zinc transport via ABC system, EC 3.6.3.5
   ATP [cytoplasm] + H2O [cytoplasm] + Zinc [extracellular] => ADP [cytoplasm] + H+ [cytoplasm] + phosphate [cytoplasm] + Zinc [cytoplasm]
   Genes: 525306.3.peg.1775 and 525306.3.peg.1776 and 525306.3.peg.1777

31. cellobiose transport via PEPPyr PTS
   cellobiose [extracellular] + Phosphoenolpyruvate [cytoplasm] => 6-Phospho-beta-D-glucosyl-(1,4)-D-glucose [cytoplasm] + Pyruvate [cytoplasm]
   Genes: 525306.3.peg.1059 and 525306.3.peg.1318 and 525306.3.peg.180 and 525306.3.peg.549 and 525306.3.peg.550 and 525306.3.peg.553 and 525306.3.peg.558

32. L-cysteinylglycine transport via ABC system
   ATP [cytoplasm] + L-cysteinylglycine [extracellular] + H2O [cytoplasm] => ADP [cytoplasm] + L-cysteinylglycine [cytoplasm] + H+ [cytoplasm] + phosphate [cytoplasm]
   Genes: (525306.3.peg.1000 and 525306.3.peg.1001 and 525306.3.peg.996 and 525306.3.peg.997 and 525306.3.peg.998) or (525306.3.peg.1040 and 525306.3.peg.1041) or 525306.3.peg.1091 or (525306.3.peg.1287 and 525306.3.peg.1288 and 525306.3.peg.1291 and 525306.3.peg.1292 and 525306.3.peg.1293) or (525306.3.peg.1601 and 525306.3.peg.1603 and 525306.3.peg.1604) or 525306.3.peg.1882 or 525306.3.peg.914

33. CO2 Transporter via Diffusion
   CO2 [extracellular] <=> CO2 [cytoplasm]

34. L-cysteine reversible transport via proton symport
   L-cysteine [extracellular] + H+ [extracellular] <=> L-cysteine [cytoplasm] + H+ [cytoplasm]

35. Cobalt transport via ABC system
   ATP [cytoplasm] + Co2+ [extracellular] + H2O [cytoplasm] => ADP [cytoplasm] + Co2+ [cytoplasm] + H+ [cytoplasm] + phosphate [cytoplasm]

36. D-Alanine Transport via Proton Symport
   D-alanine [extracellular] + H+ [extracellular] <=> D-alanine [cytoplasm] + H+ [cytoplasm]
   Genes: 525306.3.peg.150 or 525306.3.peg.150 or 525306.3.peg.1653 or 525306.3.peg.1653

37. Deoxycholate exporter
   deoxycholic acid [cytoplasm] + H+ [cytoplasm] <=> deoxycholic acid [extracellular] + H+ [extracellular]

38. Dextrin uptake via ABC transporter
   ATP [cytoplasm] + Dextrin [extracellular] + H2O [cytoplasm] => ADP [cytoplasm] + Dextrin [cytoplasm] + H+ [cytoplasm] + phosphate [cytoplasm]

39. Deoxyribose transport via ABC system
   ATP [cytoplasm] + 2-deoxy-D-ribose [extracellular] + H2O [cytoplasm] => ADP [cytoplasm] + 2-deoxy-D-ribose [cytoplasm] + H+ [cytoplasm] + phosphate [cytoplasm]
   Genes: 525306.3.peg.10 and 525306.3.peg.11 and 525306.3.peg.13 and 525306.3.peg.14

40. d_Serine transport via proton symport
   H+ [extracellular] + D-serine [extracellular] <=> H+ [cytoplasm] + D-serine [cytoplasm]
   Genes: 525306.3.peg.150 or 525306.3.peg.1653

41. D-Lactate Transport via Proton Symport
   H+ [extracellular] + D-lactate [extracellular] <=> H+ [cytoplasm] + D-lactate [cytoplasm]

42. ethanol reversible transport via proton symport
   Ethanol [extracellular] + H+ [extracellular] <=> Ethanol [cytoplasm] + H+ [cytoplasm]

43. iron (II) transport via ABC system
   ATP [cytoplasm] + Fe2+ [extracellular] + H2O [cytoplasm] => ADP [cytoplasm] + Fe2+ [cytoplasm] + H+ [cytoplasm] + phosphate [cytoplasm]

44. iron (III) transport via ABC system, EC 3.6.3.30
   ATP [cytoplasm] + Fe3+ [extracellular] + H2O [cytoplasm] => ADP [cytoplasm] + Fe3+ [cytoplasm] + H+ [cytoplasm] + phosphate [cytoplasm]

45. D-fructose transport via PEP:Pyr PTS
   D-Fructose [extracellular] + Phosphoenolpyruvate [cytoplasm] => D-Fructose 1-phosphate [cytoplasm] + Pyruvate [cytoplasm]
   Genes: 525306.3.peg.1771 and 525306.3.peg.320 and 525306.3.peg.321

46. Transport of D-Fructose via Uniport
   D-Fructose [extracellular] <=> D-Fructose [cytoplasm]

47. D-galactose transport via ABC system, EC 3.6.3.17
   ATP [cytoplasm] + D-Galactose [extracellular] + H2O [cytoplasm] => ADP [cytoplasm] + D-Galactose [cytoplasm] + H+ [cytoplasm] + phosphate [cytoplasm]

48. Galactose Transport (Uniport)
   D-Galactose [extracellular] <=> D-Galactose [cytoplasm]

49. D-glucose transport via ABC system, EC 3.6.3.17
   ATP [cytoplasm] + D-glucose [extracellular] + H2O [cytoplasm] => ADP [cytoplasm] + D-glucose [cytoplasm] + H+ [cytoplasm] + phosphate [cytoplasm]
   Genes: (525306.3.peg.1133 and 525306.3.peg.1134 and 525306.3.peg.1135 and 525306.3.peg.1136 and 525306.3.peg.1137) or (525306.3.peg.190 and 525306.3.peg.191 and 525306.3.peg.192 and 525306.3.peg.194)

50. L-glutamine transport via ABC system, EC 3.6.3.21
   ATP [cytoplasm] + L-glutamine [extracellular] + H2O [cytoplasm] => ADP [cytoplasm] + L-glutamine [cytoplasm] + H+ [cytoplasm] + phosphate [cytoplasm]
   Genes: 525306.3.257_26.peg or 525306.3.265_25.peg or 525306.3.266_25.peg

51. L-glutamate transport via proton symport, reversible
   L-glutamate [extracellular] + H+ [extracellular] <=> L-glutamate [cytoplasm] + H+ [cytoplasm]

52. Glycyl-L-asparagine transport via ABC system
   ATP [cytoplasm] + Glycyl-L-asparagine [extracellular] + H2O [cytoplasm] => ADP [cytoplasm] + Glycyl-L-asparagine [cytoplasm] + H+ [cytoplasm] + phosphate [cytoplasm]
   Genes: (525306.3.peg.1000 and 525306.3.peg.1001 and 525306.3.peg.996 and 525306.3.peg.997 and 525306.3.peg.998) or (525306.3.peg.1040 and 525306.3.peg.1041) or 525306.3.peg.1091 or (525306.3.peg.1287 and 525306.3.peg.1288 and 525306.3.peg.1291 and 525306.3.peg.1292 and 525306.3.peg.1293) or (525306.3.peg.1601 and 525306.3.peg.1603 and 525306.3.peg.1604) or 525306.3.peg.1882 or 525306.3.peg.914

53. Glycyl-L-aspartate transport via ABC system
   ATP [cytoplasm] + Glycyl-L-aspartate [extracellular] + H2O [cytoplasm] => ADP [cytoplasm] + Glycyl-L-aspartate [cytoplasm] + H+ [cytoplasm] + phosphate [cytoplasm]
   Genes: (525306.3.peg.1000 and 525306.3.peg.1001 and 525306.3.peg.996 and 525306.3.peg.997 and 525306.3.peg.998) or (525306.3.peg.1040 and 525306.3.peg.1041) or 525306.3.peg.1091 or (525306.3.peg.1287 and 525306.3.peg.1288 and 525306.3.peg.1291 and 525306.3.peg.1292 and 525306.3.peg.1293) or (525306.3.peg.1601 and 525306.3.peg.1603 and 525306.3.peg.1604) or 525306.3.peg.1882 or 525306.3.peg.914

54. sn-Glycerol 3-phosphate transport via ABC system, EC 3.6.3.20
   ATP [cytoplasm] + Glycerol 3-phosphate [extracellular] + H2O [cytoplasm] => ADP [cytoplasm] + Glycerol 3-phosphate [cytoplasm] + H+ [cytoplasm] + phosphate [cytoplasm]
   Genes: (525306.3.peg.1902 and 525306.3.peg.1903 and 525306.3.peg.1905 and 525306.3.peg.1907) or 525306.3.peg.269

55. Gly-Cys ABC transporter
   ATP [cytoplasm] + Gly-Cys [extracellular] + H2O [cytoplasm] => ADP [cytoplasm] + Gly-Cys [cytoplasm] + H+ [cytoplasm] + phosphate [cytoplasm]
   Genes: (525306.3.peg.1000 and 525306.3.peg.1001 and 525306.3.peg.996 and 525306.3.peg.997 and 525306.3.peg.998) or (525306.3.peg.1040 and 525306.3.peg.1041) or 525306.3.peg.1091 or (525306.3.peg.1287 and 525306.3.peg.1288 and 525306.3.peg.1291 and 525306.3.peg.1292 and 525306.3.peg.1293) or (525306.3.peg.1601 and 525306.3.peg.1603 and 525306.3.peg.1604) or 525306.3.peg.1882 or 525306.3.peg.914

56. Glycerol Transport via Channel
   Glycerol [cytoplasm] <=> Glycerol [extracellular]
   Genes: 525306.3.peg.1130

57. Glycyl-L-glutamine transport via ABC system
   ATP [cytoplasm] + Glycyl-L-glutamine [extracellular] + H2O [cytoplasm] => ADP [cytoplasm] + Glycyl-L-glutamine [cytoplasm] + H+ [cytoplasm] + phosphate [cytoplasm]
   Genes: (525306.3.peg.1000 and 525306.3.peg.1001 and 525306.3.peg.996 and 525306.3.peg.997 and 525306.3.peg.998) or (525306.3.peg.1040 and 525306.3.peg.1041) or 525306.3.peg.1091 or (525306.3.peg.1287 and 525306.3.peg.1288 and 525306.3.peg.1291 and 525306.3.peg.1292 and 525306.3.peg.1293) or (525306.3.peg.1601 and 525306.3.peg.1603 and 525306.3.peg.1604) or 525306.3.peg.1882 or 525306.3.peg.914

58. Glycyl-L-glutamate transport via ABC system
   ATP [cytoplasm] + Glycyl-L-glutamate [extracellular] + H2O [cytoplasm] => ADP [cytoplasm] + Glycyl-L-glutamate [cytoplasm] + H+ [cytoplasm] + phosphate [cytoplasm]
   Genes: (525306.3.peg.1000 and 525306.3.peg.1001 and 525306.3.peg.996 and 525306.3.peg.997 and 525306.3.peg.998) or (525306.3.peg.1040 and 525306.3.peg.1041) or 525306.3.peg.1091 or (525306.3.peg.1287 and 525306.3.peg.1288 and 525306.3.peg.1291 and 525306.3.peg.1292 and 525306.3.peg.1293) or (525306.3.peg.1601 and 525306.3.peg.1603 and 525306.3.peg.1604) or 525306.3.peg.1882 or 525306.3.peg.914

59. Transport of Glycylleucine by the Apical Pept1 Amino Acid Transporters
   Glycylleucine [extracellular] + H+ [extracellular] => Glycylleucine [cytoplasm] + H+ [cytoplasm]
   Genes: (525306.3.peg.1000 and 525306.3.peg.1001 and 525306.3.peg.996 and 525306.3.peg.997 and 525306.3.peg.998) or (525306.3.peg.1040 and 525306.3.peg.1041) or 525306.3.peg.1091 or (525306.3.peg.1287 and 525306.3.peg.1288 and 525306.3.peg.1291 and 525306.3.peg.1292 and 525306.3.peg.1293) or (525306.3.peg.1601 and 525306.3.peg.1603 and 525306.3.peg.1604) or 525306.3.peg.1882 or 525306.3.peg.914

60. Glycyl-L-methionine transport via ABC system
   ATP [cytoplasm] + Glycyl-L-methionine [extracellular] + H2O [cytoplasm] => ADP [cytoplasm] + Glycyl-L-methionine [cytoplasm] + H+ [cytoplasm] + phosphate [cytoplasm]
   Genes: (525306.3.peg.1000 and 525306.3.peg.1001 and 525306.3.peg.996 and 525306.3.peg.997 and 525306.3.peg.998) or (525306.3.peg.1040 and 525306.3.peg.1041) or 525306.3.peg.1091 or (525306.3.peg.1287 and 525306.3.peg.1288 and 525306.3.peg.1291 and 525306.3.peg.1292 and 525306.3.peg.1293) or (525306.3.peg.1601 and 525306.3.peg.1603 and 525306.3.peg.1604) or 525306.3.peg.1882 or 525306.3.peg.914

61. Glycyl-L-phenylalanine transport via ABC system
   ATP [cytoplasm] + Glycylphenylalanine [extracellular] + H2O [cytoplasm] => ADP [cytoplasm] + Glycylphenylalanine [cytoplasm] + H+ [cytoplasm] + phosphate [cytoplasm]
   Genes: (525306.3.peg.1000 and 525306.3.peg.1001 and 525306.3.peg.996 and 525306.3.peg.997 and 525306.3.peg.998) or (525306.3.peg.1040 and 525306.3.peg.1041) or 525306.3.peg.1091 or (525306.3.peg.1287 and 525306.3.peg.1288 and 525306.3.peg.1291 and 525306.3.peg.1292 and 525306.3.peg.1293) or (525306.3.peg.1601 and 525306.3.peg.1603 and 525306.3.peg.1604) or 525306.3.peg.1882 or 525306.3.peg.914

62. Glycyl-L-proline transport via ABC system
   ATP [cytoplasm] + Glycylproline [extracellular] + H2O [cytoplasm] => ADP [cytoplasm] + Glycylproline [cytoplasm] + H+ [cytoplasm] + phosphate [cytoplasm]
   Genes: (525306.3.peg.1000 and 525306.3.peg.1001 and 525306.3.peg.996 and 525306.3.peg.997 and 525306.3.peg.998) or (525306.3.peg.1040 and 525306.3.peg.1041) or 525306.3.peg.1091 or (525306.3.peg.1287 and 525306.3.peg.1288 and 525306.3.peg.1291 and 525306.3.peg.1292 and 525306.3.peg.1293) or (525306.3.peg.1601 and 525306.3.peg.1603 and 525306.3.peg.1604) or 525306.3.peg.1882 or 525306.3.peg.914

63. Glycyl-L-tyrosine transport via ABC system
   ATP [cytoplasm] + Glycyl-L-tyrosine [extracellular] + H2O [cytoplasm] => ADP [cytoplasm] + Glycyl-L-tyrosine [cytoplasm] + H+ [cytoplasm] + phosphate [cytoplasm]
   Genes: (525306.3.peg.1000 and 525306.3.peg.1001 and 525306.3.peg.996 and 525306.3.peg.997 and 525306.3.peg.998) or (525306.3.peg.1040 and 525306.3.peg.1041) or 525306.3.peg.1091 or (525306.3.peg.1287 and 525306.3.peg.1288 and 525306.3.peg.1291 and 525306.3.peg.1292 and 525306.3.peg.1293) or (525306.3.peg.1601 and 525306.3.peg.1603 and 525306.3.peg.1604) or 525306.3.peg.1882 or 525306.3.peg.914

64. Glycine Reversible Transport via Proton Symport
   Glycine [extracellular] + H+ [extracellular] <=> Glycine [cytoplasm] + H+ [cytoplasm]
   Genes: 525306.3.150_7.peg or 525306.3.1653_7.peg

65. guanine transport in via proton symport
   Guanine [extracellular] + H+ [extracellular] => Guanine [cytoplasm] + H+ [cytoplasm]

66. H2O Transport via Diffusion
   H2O [extracellular] <=> H2O [cytoplasm]

67. Mercury (Hg+2) ABC transporter
   ATP [cytoplasm] + H2O [cytoplasm] + Hg2+ [cytoplasm] => ADP [cytoplasm] + H+ [cytoplasm] + Hg2+ [extracellular] + phosphate [cytoplasm]
   Genes: 525306.3.peg.1629 or 525306.3.peg.227

68. Hypoxanthine Transport
   Hypoxanthine [extracellular] <=> Hypoxanthine [cytoplasm]
   Genes: 525306.3.peg.1602 and 525306.3.peg.1606 and 525306.3.peg.1608

69. L-isoleucine reversible transport via proton symport
   H+ [extracellular] + L-isoleucine [extracellular] <=> H+ [cytoplasm] + L-isoleucine [cytoplasm]
   Genes: 525306.3.peg.738 or 525306.3.peg.921

70. Transport of L-Isoleucine  via Sodium Symport
   L-isoleucine [extracellular] + Sodium [extracellular] => L-isoleucine [cytoplasm] + Sodium [cytoplasm]
   Genes: 525306.3.921_27.peg

71. Lactulose transport via proton symport
   H+ [extracellular] + Lactulose [extracellular] <=> H+ [cytoplasm] + Lactulose [cytoplasm]

72. Lithocholate exporter
   lithocholate [cytoplasm] + H+ [cytoplasm] <=> lithocholate [extracellular] + H+ [extracellular]

73. lactose transport via ABC system (import)
   ATP [cytoplasm] + H2O [cytoplasm] + Lactose [extracellular] => ADP [cytoplasm] + H+ [cytoplasm] + Lactose [cytoplasm] + phosphate [cytoplasm]

74. L-leucine reversible transport via proton symport
   H+ [extracellular] + L-leucine [extracellular] <=> H+ [cytoplasm] + L-leucine [cytoplasm]
   Genes: 525306.3.peg.738 or 525306.3.peg.921

75. Transport of L-Leucine via Sodium Symport
   L-leucine [extracellular] + Sodium [extracellular] => L-leucine [cytoplasm] + Sodium [cytoplasm]
   Genes: 525306.3.921_27.peg

76. L-lysine reversible transport via proton symport
   H+ [extracellular] + L-lysine [extracellular] <=> H+ [cytoplasm] + L-lysine [cytoplasm]
   Genes: 525306.3.1213_25.peg

77. L-Lactate Reversible Transport via Proton Symport
   H+ [extracellular] + L-lactate [extracellular] <=> H+ [cytoplasm] + L-lactate [cytoplasm]
   Genes: 525306.3.peg.1779

78. maltohexaose transport via ABC system
   ATP [cytoplasm] + H2O [cytoplasm] + Maltohexaose [extracellular] => ADP [cytoplasm] + H+ [cytoplasm] + Maltohexaose [cytoplasm] + phosphate [cytoplasm]
   Genes: 525306.3.peg.1690 and 525306.3.peg.1691 and 525306.3.peg.1692 and 525306.3.peg.1693

79. Maltotriose transport via ABC system, EC 3.6.3
   ATP [cytoplasm] + H2O [cytoplasm] + maltotriose [extracellular] => ADP [cytoplasm] + H+ [cytoplasm] + maltotriose [cytoplasm] + phosphate [cytoplasm]
   Genes: 525306.3.peg.1690 and 525306.3.peg.1691 and 525306.3.peg.1692 and 525306.3.peg.1693

80. maltose transport via ABC system, EC 3.6.3.19
   ATP [cytoplasm] + H2O [cytoplasm] + Maltose [extracellular] => ADP [cytoplasm] + H+ [cytoplasm] + Maltose [cytoplasm] + phosphate [cytoplasm]
   Genes: (525306.3.peg.1133 and 525306.3.peg.1134 and 525306.3.peg.1135 and 525306.3.peg.1136 and 525306.3.peg.1137) or (525306.3.peg.1690 and 525306.3.peg.1691 and 525306.3.peg.1692 and 525306.3.peg.1693) or (525306.3.peg.190 and 525306.3.peg.191 and 525306.3.peg.192 and 525306.3.peg.194)

81. mannotriose transport via ABC transporter
   ATP [cytoplasm] + H2O [cytoplasm] + mannotriose (beta-1,4) [extracellular] => ADP [cytoplasm] + H+ [cytoplasm] + mannotriose (beta-1,4) [cytoplasm] + phosphate [cytoplasm]

82. mannose transport via ABC transporter
   ATP [cytoplasm] + H2O [cytoplasm] + D-Mannose [extracellular] => ADP [cytoplasm] + H+ [cytoplasm] + D-Mannose [cytoplasm] + phosphate [cytoplasm]

83. D-mannose transport via PEP:Pyr PTS
   D-Mannose [extracellular] + Phosphoenolpyruvate [cytoplasm] => D-Mannose 6-phosphate [cytoplasm] + Pyruvate [cytoplasm]
   Genes: 525306.3.peg.1 and 525306.3.peg.2 and 525306.3.peg.3 and 525306.3.peg.320 and 525306.3.peg.321

84. L-methionyl-L-alanine transport via ABC system
   ATP [cytoplasm] + H2O [cytoplasm] + L-methionyl-L-alanine [extracellular] => ADP [cytoplasm] + H+ [cytoplasm] + L-methionyl-L-alanine [cytoplasm] + phosphate [cytoplasm]
   Genes: (525306.3.peg.1000 and 525306.3.peg.1001 and 525306.3.peg.996 and 525306.3.peg.997 and 525306.3.peg.998) or (525306.3.peg.1040 and 525306.3.peg.1041) or 525306.3.peg.1091 or (525306.3.peg.1287 and 525306.3.peg.1288 and 525306.3.peg.1291 and 525306.3.peg.1292 and 525306.3.peg.1293) or (525306.3.peg.1601 and 525306.3.peg.1603 and 525306.3.peg.1604) or 525306.3.peg.1882 or 525306.3.peg.914

85. D-methionine transport via ABC system
   ATP [cytoplasm] + H2O [cytoplasm] + D-Methionine [extracellular] => ADP [cytoplasm] + H+ [cytoplasm] + D-Methionine [cytoplasm] + phosphate [cytoplasm]
   Genes: 525306.3.peg.1086 and 525306.3.peg.578 and 525306.3.peg.580

86. L-methionine S-oxide transport via ABC system
   ATP [cytoplasm] + H2O [cytoplasm] + L-Methionine Sulfoxide [extracellular] => ADP [cytoplasm] + H+ [cytoplasm] + L-Methionine Sulfoxide [cytoplasm] + phosphate [cytoplasm]
   Genes: 525306.3.peg.1086 and 525306.3.peg.578 and 525306.3.peg.580

87. L-methionine R-oxide transport via ABC system
   ATP [cytoplasm] + H2O [cytoplasm] + L-methionine-R-sulfoxide [extracellular] => ADP [cytoplasm] + H+ [cytoplasm] + L-methionine-R-sulfoxide [cytoplasm] + phosphate [cytoplasm]
   Genes: 525306.3.peg.1086 and 525306.3.peg.578 and 525306.3.peg.580

88. L-methionine transport via ABC system
   ATP [cytoplasm] + H2O [cytoplasm] + L-methionine [extracellular] => ADP [cytoplasm] + H+ [cytoplasm] + L-methionine [cytoplasm] + phosphate [cytoplasm]
   Genes: 525306.3.594_28.peg or 525306.3.596_26.peg

89. magnesium transport via ABC system, EC 3.6.3.2
   ATP [cytoplasm] + H2O [cytoplasm] + magnesium [extracellular] => ADP [cytoplasm] + H+ [cytoplasm] + magnesium [cytoplasm] + phosphate [cytoplasm]

90. manganese transport via ABC system, EC 3.6.3.35
   ATP [cytoplasm] + H2O [cytoplasm] + Mn2+ [extracellular] => ADP [cytoplasm] + H+ [cytoplasm] + Mn2+ [cytoplasm] + phosphate [cytoplasm]

91. Transport of Thf, Extracellular
   5-Methyltetrahydrofolate [cytoplasm] => 5-Methyltetrahydrofolate [extracellular]

92. Nicotinic acid transport by proton symport reversible
   H+ [cytoplasm] + Nicotinate [cytoplasm] <=> H+ [extracellular] + Nicotinate [extracellular]

93. Sodium Proton Antiporter (H:Na Is 1:1)
   H+ [extracellular] + Sodium [cytoplasm] <=> H+ [cytoplasm] + Sodium [extracellular]
   Genes: 525306.3.peg.1628

94. Transport of Ammonium ion, EC 3.2.1.18
   Ammonium [extracellular] <=> Ammonium [cytoplasm]

95. NMN transport via NMN glycohydrolase, EC 3.2.2.14
   H2O [cytoplasm] + NMN [extracellular] => H+ [cytoplasm] + Nicotinamide [cytoplasm] + alpha-D-Ribose 5-phosphate [cytoplasm]

96. O2 Transport (Diffusion)
   O2 [extracellular] <=> O2 [cytoplasm]

97. orntithine reversible transport in via proton symport
   H+ [extracellular] + Ornithine [extracellular] <=> H+ [cytoplasm] + Ornithine [cytoplasm]

98. Orotate Transporter
   H+ [extracellular] + Orotate [extracellular] => H+ [cytoplasm] + Orotate [cytoplasm]

99. Lead (Pb+2) ABC transporter
   ATP [cytoplasm] + H2O [cytoplasm] + Lead [cytoplasm] => ADP [cytoplasm] + H+ [cytoplasm] + Lead [extracellular] + phosphate [cytoplasm]
   Genes: 525306.3.peg.1629 or 525306.3.peg.227

100. L-phenylalanine reversible transport via proton symport
   H+ [extracellular] + L-phenylalanine [extracellular] <=> H+ [cytoplasm] + L-phenylalanine [cytoplasm]

101. phosphate transport via ABC system, EC 3.6.3.27
   ATP [cytoplasm] + H2O [cytoplasm] + phosphate [extracellular] => ADP [cytoplasm] + H+ [cytoplasm] + 2 phosphate [cytoplasm]
   Genes: 525306.3.peg.1450 and 525306.3.peg.1451 and 525306.3.peg.1452 and 525306.3.peg.1453 and 525306.3.peg.1454

102. Pantothenate sodium symporter
   Sodium [extracellular] + (R)-Pantothenate [extracellular] => Sodium [cytoplasm] + (R)-Pantothenate [cytoplasm]

103. L-Proline Reversible Transport via Proton Symport
   H+ [extracellular] + L-proline [extracellular] <=> H+ [cytoplasm] + L-proline [cytoplasm]

104. Transport of Pyridoxamine via Diffusion
   Pyridoxamine [extracellular] <=> Pyridoxamine [cytoplasm]

105. Pyridoxine transport via ECF transporter
   ATP [cytoplasm] + H2O [cytoplasm] + Pyridoxine [extracellular] => ADP [cytoplasm] + H+ [cytoplasm] + phosphate [cytoplasm] + Pyridoxine [cytoplasm]
   Genes: 525306.3.677_17.peg

106. Transport of Pyridoxal
   Pyridoxal [extracellular] <=> Pyridoxal [cytoplasm]

107. riboflavin transport in via proton symport reversible
   H+ [extracellular] + Riboflavin [extracellular] <=> H+ [cytoplasm] + Riboflavin [cytoplasm]
   Genes: 525306.3.peg.634

108. salicin transport via PEP:Pyr PTS
   Phosphoenolpyruvate [cytoplasm] + Salicin [extracellular] => Pyruvate [cytoplasm] + Salicin 6-phosphate [cytoplasm]
   Genes: (525306.3.peg.101 and 525306.3.peg.320 and 525306.3.peg.321) or (525306.3.peg.101 and 525306.3.peg.320 and 525306.3.peg.321) or (525306.3.peg.101 and 525306.3.peg.320 and 525306.3.peg.321) or (525306.3.peg.1838 and 525306.3.peg.320 and 525306.3.peg.321) or (525306.3.peg.1838 and 525306.3.peg.320 and 525306.3.peg.321) or (525306.3.peg.1838 and 525306.3.peg.320 and 525306.3.peg.321) or (525306.3.peg.320 and 525306.3.peg.321 and 525306.3.peg.401) or (525306.3.peg.320 and 525306.3.peg.321 and 525306.3.peg.401) or (525306.3.peg.320 and 525306.3.peg.321 and 525306.3.peg.401) or (525306.3.peg.320 and 525306.3.peg.321 and 525306.3.peg.7) or (525306.3.peg.320 and 525306.3.peg.321 and 525306.3.peg.7) or (525306.3.peg.320 and 525306.3.peg.321 and 525306.3.peg.7)

109. D sorbitol transport via PEPPyr PTS
   Phosphoenolpyruvate [cytoplasm] + D-glucitol [extracellular] => Pyruvate [cytoplasm] + D-Sorbitol 6-phosphate [cytoplasm]
   Genes: 525306.3.peg.320 and 525306.3.peg.321 and 525306.3.peg.334

110. L-serine reversible transport via proton symport
   H+ [extracellular] + L-serine [extracellular] <=> H+ [cytoplasm] + L-serine [cytoplasm]
   Genes: 525306.3.peg.150 or 525306.3.peg.1653

111. sulfate transport in via proton symport
   H+ [extracellular] + sulfate [extracellular] <=> H+ [cytoplasm] + sulfate [cytoplasm]

112. spermidine transport via ABC system, EC 3.6.3.31
   ATP [cytoplasm] + H2O [cytoplasm] + Spermidine [extracellular] => ADP [cytoplasm] + H+ [cytoplasm] + phosphate [cytoplasm] + Spermidine [cytoplasm]
   Genes: 525306.3.peg.388 and 525306.3.peg.389 and 525306.3.peg.390 and 525306.3.peg.391

113. stachyose transport via ABC system (import)
   ATP [cytoplasm] + H2O [cytoplasm] + Stachyose [extracellular] => ADP [cytoplasm] + H+ [cytoplasm] + phosphate [cytoplasm] + Stachyose [cytoplasm]

114. succinate transport via proton symport
   H+ [extracellular] + Succinate [extracellular] <=> H+ [cytoplasm] + Succinate [cytoplasm]

115. sucrose transport via PEP:Pyr PTS, EC 2.7.1.69
   Phosphoenolpyruvate [cytoplasm] + Sucrose [extracellular] => Pyruvate [cytoplasm] + Sucrose 6-phosphate [cytoplasm]
   Genes: (525306.3.peg.1489 and 525306.3.peg.320 and 525306.3.peg.321) or (525306.3.peg.1840 and 525306.3.peg.320 and 525306.3.peg.321)

116. Tetrahydrofolate secretion
   5,6,7,8-Tetrahydrofolate [cytoplasm] => 5,6,7,8-Tetrahydrofolate [extracellular]

117. L-threonine reversible transport via proton symport
   H+ [extracellular] + L-threonine [extracellular] <=> H+ [cytoplasm] + L-threonine [cytoplasm]

118. trehalose transport via PEP:Pyr PTS, EC 2.7.1.69
   Phosphoenolpyruvate [cytoplasm] + Trehalose [extracellular] => Pyruvate [cytoplasm] + alpha,alpha-Trehalose 6-phosphate [cytoplasm]
   Genes: 525306.3.peg.320 and 525306.3.peg.321 and 525306.3.peg.680

119. L-tryptophan reversible transport via proton symport
   H+ [extracellular] + L-tryptophan [extracellular] <=> H+ [cytoplasm] + L-tryptophan [cytoplasm]

120. L-tyrosine reversible transport via proton symport
   H+ [extracellular] + L-tyrosine [extracellular] <=> H+ [cytoplasm] + L-tyrosine [cytoplasm]

121. uracil transport in via proton symport
   H+ [extracellular] + uracil [extracellular] => H+ [cytoplasm] + uracil [cytoplasm]
   Genes: 525306.3.peg.247

122. L-valine reversible transport via proton symport
   H+ [extracellular] + L-valine [extracellular] <=> H+ [cytoplasm] + L-valine [cytoplasm]
   Genes: 525306.3.peg.738 or 525306.3.peg.921

123. L-Valine Transport in via Sodium Symport
   Sodium [extracellular] + L-valine [extracellular] => Sodium [cytoplasm] + L-valine [cytoplasm]
   Genes: 525306.3.921_27.peg

124. xanthine transport in via proton symport
   H+ [extracellular] + Xanthine [extracellular] <=> H+ [cytoplasm] + Xanthine [cytoplasm]
   Genes: 525306.3.1329.peg

125. Xylotetraose transport via ABC system
   ATP [cytoplasm] + H2O [cytoplasm] + Xylooligosaccharide, xylotetraose [extracellular] => ADP [cytoplasm] + H+ [cytoplasm] + phosphate [cytoplasm] + Xylooligosaccharide, xylotetraose [cytoplasm]

126. Major Facilitator(MFS) TCDB:2.A.1.14.6
   Chloride [extracellular] <=> Chloride [cytoplasm]

127. 7-Aminoclonazepam transport, reversible, hypothetical reaction
   7-Aminoclonazepam [extracellular] <=> 7-Aminoclonazepam [cytoplasm]

128. 7-Amino Nitrozepam transport, reversible, hypothetical reaction
   7-Amino Nitrozepam [extracellular] <=> 7-Amino Nitrozepam [cytoplasm]

129. Chloramphenicol transport, reversible, hypothetical reaction
   Chloramphenicol [extracellular] <=> Chloramphenicol [cytoplasm]

130. Clonazepam transport, reversible, hypothetical reaction
   Clonazepam [extracellular] <=> Clonazepam [cytoplasm]

131. Nitrosochloramphenicol transport, reversible, hypothetical reaction
   Nitrosochloramphenicol [extracellular] <=> Nitrosochloramphenicol [cytoplasm]

132. Nitrazepam transport, reversible, hypothetical reaction
   Nitrazepam, Benzalin, Neozepam [extracellular] <=> Nitrazepam, Benzalin, Neozepam [cytoplasm]

133. Copper transport via ABC system, EC 3.6.3.4
   ATP [cytoplasm] + Cu2+ [extracellular] + H2O [cytoplasm] => ADP [cytoplasm] + Cu2+ [cytoplasm] + H+ [cytoplasm] + phosphate [cytoplasm]
   Genes: 525306.3.peg.1629 or 525306.3.peg.227

134. Copper export via ATPase, EC 3.6.3, 3.6.3.4
   ATP [cytoplasm] + Cu2+ [cytoplasm] + H2O [cytoplasm] => ADP [cytoplasm] + Cu2+ [extracellular] + H+ [cytoplasm] + phosphate [cytoplasm]
   Genes: 525306.3.peg.1629 or 525306.3.peg.227

135. Folate Transport by ABCa11
   ATP [cytoplasm] + Folate [cytoplasm] + H2O [cytoplasm] => ADP [cytoplasm] + Folate [extracellular] + H+ [cytoplasm] + phosphate [cytoplasm]
   Genes: 525306.3.1475_25.peg

136. Folate transport via ECF transporter
   ATP [cytoplasm] + Folate [extracellular] + H2O [cytoplasm] => ADP [cytoplasm] + Folate [cytoplasm] + H+ [cytoplasm] + phosphate [cytoplasm]

137. Folate secretion
   Folate [cytoplasm] => Folate [extracellular]

138. Transport of L-Histidine by Y+ Transporter
   L-histidine [cytoplasm] <=> L-histidine [extracellular]
   Genes: 525306.3.1654_16.peg or 525306.3.574_16.peg

139. L histidine transport in via proton symport
   H+ [extracellular] + L-histidine [extracellular] => H+ [cytoplasm] + L-histidine [cytoplasm]

140. Putrescine-ABC transport, EC 3.6.3.31
   ATP [cytoplasm] + H2O [cytoplasm] + Putrescine [extracellular] => ADP [cytoplasm] + H+ [cytoplasm] + phosphate [cytoplasm] + Putrescine [cytoplasm]
   Genes: 525306.3.peg.388 and 525306.3.peg.389 and 525306.3.peg.390 and 525306.3.peg.391

141. putrescine excretion (cytosol to extracellular)
   Putrescine [cytoplasm] => Putrescine [extracellular]

142. D-ribose transport out via ABC system
   ATP [cytoplasm] + H2O [cytoplasm] + D-ribose [cytoplasm] => ADP [cytoplasm] + H+ [cytoplasm] + phosphate [cytoplasm] + D-ribose [extracellular]
   Genes: 525306.3.peg.10 and 525306.3.peg.11 and 525306.3.peg.13 and 525306.3.peg.14

143. D-ribose transport via ABC system, EC 3.6.3.17
   ATP [cytoplasm] + H2O [cytoplasm] + D-ribose [extracellular] => ADP [cytoplasm] + H+ [cytoplasm] + phosphate [cytoplasm] + D-ribose [cytoplasm]
   Genes: 525306.3.peg.10 and 525306.3.peg.11 and 525306.3.peg.13 and 525306.3.peg.14

Subsystem: Transport, extracellular